A KEGG organism pathway
Organism: Wolbachia endosymbiont of Brugia pahangi (Prokaryotes > Bacteria > Alphaproteobacteria > Wolbachia)
Genes are placed on KEGG's reference pathway by orthology. The organism may not use every step.

Reaction sequence 1 (genes listed for only part of it):
1) Malonyl-[acyl-carrier protein] => Malonyl-[acp] methyl ester. Reaction R09543. No gene is listed for this step.
2) Malonyl-[acp] methyl ester => 3-Ketoglutaryl-[acp] methyl ester. Malonyl-[acp] methyl ester + Malonyl-[acyl-carrier protein] <=> 3-Ketoglutaryl-[acp] methyl ester + CO2 + Acyl-carrier protein (R10115, EC 2.3.1.179). Catalysed by 3-oxoacyl-[acyl-carrier-protein] synthase II: fabF (WBP_0881).
3) 3-Ketoglutaryl-[acp] methyl ester => 3-Hydroxyglutaryl-[acp] methyl ester. 3-Ketoglutaryl-[acp] methyl ester + NADPH + H+ <=> 3-Hydroxyglutaryl-[acp] methyl ester + NADP+ (R10116, EC 1.1.1.100). Catalysed by 3-oxoacyl-[acyl-carrier protein] reductase: fabG (WBP_0459).
4) 3-Hydroxyglutaryl-[acp] methyl ester => Enoylglutaryl-[acp] methyl ester. 3-Hydroxyglutaryl-[acp] methyl ester <=> Enoylglutaryl-[acp] methyl ester + H2O (R10117, EC 4.2.1.59). Catalysed by 3-hydroxyacyl-[acyl-carrier-protein] dehydratase: fabZ (WBP_0921).
5) Enoylglutaryl-[acp] methyl ester => Glutaryl-[acp] methyl ester. Enoylglutaryl-[acp] methyl ester + NADPH + H+ <=> Glutaryl-[acp] methyl ester + NADP+ (R10118, EC 1.3.1.10). Catalysed by enoyl-[acyl-carrier protein] reductase I: WBP_0255.
6) Glutaryl-[acp] methyl ester => 3-Ketopimeloyl-[acp] methyl ester. Glutaryl-[acp] methyl ester + Malonyl-[acyl-carrier protein] <=> 3-Ketopimeloyl-[acp] methyl ester + CO2 + Acyl-carrier protein (R10119, EC 2.3.1.179). Catalysed by 3-oxoacyl-[acyl-carrier-protein] synthase II: fabF.
7) 3-Ketopimeloyl-[acp] methyl ester => 3-Hydroxypimeloyl-[acp] methyl ester. 3-Ketopimeloyl-[acp] methyl ester + NADPH + H+ <=> 3-Hydroxypimeloyl-[acp] methyl ester + NADP+ (R10120, EC 1.1.1.100). Catalysed by 3-oxoacyl-[acyl-carrier protein] reductase: fabG.
8) 3-Hydroxypimeloyl-[acp] methyl ester => Enoylpimeloyl-[acp] methyl ester. 3-Hydroxypimeloyl-[acp] methyl ester <=> Enoylpimeloyl-[acp] methyl ester + H2O (R10121, EC 4.2.1.59). Catalysed by 3-hydroxyacyl-[acyl-carrier-protein] dehydratase: fabZ.
9) Enoylpimeloyl-[acp] methyl ester => Pimeloyl-[acyl-carrier protein] methyl ester. Enoylpimeloyl-[acp] methyl ester + NADPH + H+ <=> Pimeloyl-[acyl-carrier protein] methyl ester + NADP+ (R10122, EC 1.3.1.10). Catalysed by enoyl-[acyl-carrier protein] reductase I: WBP_0255.
10) Pimeloyl-[acyl-carrier protein] methyl ester => Pimeloyl-[acyl-carrier protein]. Reaction R09725. No gene is listed for this step.

Further reactions:
Biotin => Biotinyl-5'-AMP. ATP + Biotin <=> Diphosphate + Biotinyl-5'-AMP (R01074, EC 6.3.4.15). Catalysed by BirA family transcriptional regulator, biotin operon repressor / biotin---[acetyl-CoA-carboxylase] ligase: WBP_0721.
Biotinyl-5'-AMP => Holo-[carboxylase]. Biotinyl-5'-AMP + Apo-[carboxylase] <=> AMP + Holo-[carboxylase] (R05145, EC 6.3.4.15). Catalysed by BirA family transcriptional regulator, biotin operon repressor / biotin---[acetyl-CoA-carboxylase] ligase: WBP_0721.

This pathway is Biotin metabolism - Wolbachia endosymbiont of Brugia pahangi.
KEGG pathway web00780
Class: Metabolism > Metabolism of cofactors and vitamins
